One subsystem of AGORA 1.03 Leminorella grimontii ATCC 33999 = DSM 5078, a genome-scale metabolic model of Leminorella grimontii ATCC 33999 = DSM 5078: 13 reactions and 7 genes.

reaction | equation | compartment | EC | gene rule | PMID
1-deoxy-D-xylulose 5-phosphate synthase | Glyceraldehyde 3-phosphate + H+ + pyruvate → CO2 + 1-deoxy-D-xylulose 5-phosphate | cytosol | 2.2.1.7 | g.206563.CDS.2365 | -
1-deoxy-D-xylulose reductoisomerase, reversible | 1-deoxy-D-xylulose 5-phosphate + H+ + NADPH ⇌ 2-C-methyl-D-erythritol 4-phosphate + NADP+ | cytosol | - | g.206563.CDS.1341 | -
2-C-methyl-D-erythritol 4-phosphate cytidylyltransferase | 2-C-methyl-D-erythritol 4-phosphate + CTP + H+ → 4-(cytidine 5-diphospho)-2-C-methyl-D-erythritol + Diphosphate | cytosol | 2.7.7.60 | g.206563.CDS.3726 | -
4-(cytidine 5-diphospho)-2-C-methyl-D-erythritol kinase | 4-(cytidine 5-diphospho)-2-C-methyl-D-erythritol + ATP → 2-phospho-4-(cytidine 5-diphospho)-2-C-methyl-D-erythritol + ADP + H+ | cytosol | 2.7.1.148 | g.206563.CDS.560 | -
2-C-methyl-D-erythritol 2,4-cyclodiphosphate synthase | 2-phospho-4-(cytidine 5-diphospho)-2-C-methyl-D-erythritol → 2-C-methyl-D-erythritol 2,4-cyclodiphosphate + CMP | cytosol | 4.6.1.12 | g.206563.CDS.3625 | -
2C-methyl-D-erythritol 2,4 cyclodiphosphate dehydratase | 2-C-methyl-D-erythritol 2,4-cyclodiphosphate + NADH → 1-hydroxy-2-methyl-2-(E)-butenyl 4-diphosphate + H2O + NAD+ | cytosol | - | g.206563.CDS.1954 | -
1-hydroxy-2-methyl-2-(E)-butenyl 4-diphosphate reductase (dmpp) | 1-hydroxy-2-methyl-2-(E)-butenyl 4-diphosphate + H+ + NADH → Dimethylallyl diphosphate + H2O + NAD+ | cytosol | 1.17.1.2 | g.206563.CDS.2629 | -
4-hydroxy-3-methylbut-2-enyl diphosphate reductase (NADP), reversible | 1-hydroxy-2-methyl-2-(E)-butenyl 4-diphosphate + H+ + NADPH ⇌ Dimethylallyl diphosphate + H2O + NADP+ | cytosol | - | g.206563.CDS.2629 | -
1-hydroxy-2-methyl-2-(E)-butenyl 4-diphosphate reductase (ipdp) | 1-hydroxy-2-methyl-2-(E)-butenyl 4-diphosphate + H+ + NADH → H2O + Isopentenyl diphosphate + NAD+ | cytosol | 1.17.1.2 | g.206563.CDS.2629 | -
all-trans-Heptaprenyltransferase | all-trans-Heptaprenyl diphosphate + Isopentenyl diphosphate → all-trans-Octaprenyl diphosphate + Diphosphate | cytosol | - | unknown gene | -
trans-hexaprenyltranstransferase | all-trans-Hexaprenyl diphosphate + Isopentenyl diphosphate → all-trans-Heptaprenyl diphosphate + Diphosphate | cytosol | 2.5.1.- | unknown gene | -
Hexaprenyl-pyrophosphate-synthase | Farnesyl diphosphate + 3 Isopentenyl diphosphate → all-trans-Hexaprenyl diphosphate + 3 Diphosphate | cytosol | - | unknown gene | -
isopentenyl-diphosphateNAD(P)+ oxidoreductase | 1-hydroxy-2-methyl-2-(E)-butenyl 4-diphosphate + H+ + NADPH → H2O + Isopentenyl diphosphate + NADP+ | cytosol | - | g.206563.CDS.2629 | -

Subsystem: Terpenoid backbone biosynthesis